Lipoic acid metabolism in an organism or community that the file does not name
Subsystem of Automatically generated from KEGG database (SysBioChalmers/RAVEN), a genome-scale metabolic model of an organism or community that the file does not name. It holds 39 reactions.

- ATP + (R)-Lipoic acid ⇌ PPi + Lipoyl-AMP. ATP:lipoate adenylyltransferase (EC 6.3.1.20), no gene assigned.
- Lipoyl-AMP + C22158 → AMP + Enzyme N6-(lipoyl)lysine. R12450, no gene assigned.
- 2-Hydroxyethyl-ThPP + Enzyme N6-(lipoyl)lysine ⇌ TPP + S-Acetyldihydrolipoamide-E. 2-(alpha-Hydroxyethyl)thiamine diphosphate:lipoamide (EC 1.2.4.1), no gene assigned.
- Pyruvate + TPP → CO2 + 2-Hydroxyethyl-ThPP. pyruvate:thiamin diphosphate acetaldehydetransferase (decarboxylating) (EC 1.2.4.1, 2.2.1.6, 4.1.1.1), no gene assigned.
- 2-Oxoglutarate + TPP → CO2 + 3-Carboxy-1-hydroxypropyl-ThPP. 2-Oxoglutarate:Thiamin diphosphate 2-oxidoreductase(decarboxylating (EC 1.2.4.2), no gene assigned.
- 3-Carboxy-1-hydroxypropyl-ThPP + Enzyme N6-(lipoyl)lysine → TPP + S-Succinyldihydrolipoamide-E. 3-Carboxy-1-hydroxypropyl-ThPP:lipoamde (EC 1.2.4.2), no gene assigned.
- TPP + 3-Methyl-2-oxobutanoate → CO2 + 2-Methyl-1-hydroxypropyl-TPP. rxn07430 (EC 1.2.4.4), no gene assigned.
- Enzyme N6-(lipoyl)lysine + 2-Methyl-1-hydroxypropyl-TPP → TPP + Enzyme N6-(S-[2-methylpropanoyl]dihydrolipoyl)lysine. rxn07431 (EC 1.2.4.4), no gene assigned.
- TPP + 4MOP ⇌ CO2 + 3-Methyl-1-hydroxybutyl-TPP. rxn07432 (EC 1.2.4.4), no gene assigned.
- Enzyme N6-(lipoyl)lysine + 3-Methyl-1-hydroxybutyl-TPP ⇌ TPP + S-(3-Methylbutanoyl)-dihydrolipoamide-E. rxn07433 (EC 1.2.4.4), no gene assigned.
- TPP + 3MOP → CO2 + 2-Methyl-1-hydroxybutyl-TPP. rxn07434 (EC 1.2.4.4), no gene assigned.
- Enzyme N6-(lipoyl)lysine + 2-Methyl-1-hydroxybutyl-TPP ⇌ TPP + S-(2-Methylbutanoyl)-dihydrolipoamide-E. rxn07435 (EC 1.2.4.4), no gene assigned.
- TPP + 2-Oxoadipate → CO2 + C22667. R13166 (EC 1.2.4.-), no gene assigned.
- Enzyme N6-(lipoyl)lysine + C22667 → TPP + S-Glutaryldihydrolipoamide-E. R13167 (EC 1.2.4.-), no gene assigned.
- CoA + S-Glutaryldihydrolipoamide-E → Glutaryl-CoA + Dihydrolipoamide-E. glutaryl-CoA:enzyme-N6-(dihydrolipoyl)lysine S-glutaryltransferase (EC 2.3.1.61), no gene assigned.
- Acetyl-CoA + Dihydrolipoamide-E ⇌ CoA + S-Acetyldihydrolipoamide-E. acetyl-CoA:enzyme N6-(dihydrolipoyl)lysine S-acetyltransferase (EC 2.3.1.12), no gene assigned.
- Succinyl-CoA + Dihydrolipoamide-E ⇌ CoA + S-Succinyldihydrolipoamide-E. succinyl-CoA:enzyme N6-(dihydrolipoyl)lysine S-succinyltransferase (EC 2.3.1.61), no gene assigned.
- Isobutyryl-CoA + Dihydrolipoamide-E ⇌ CoA + Enzyme N6-(S-[2-methylpropanoyl]dihydrolipoyl)lysine. 2-methylpropanoyl-CoA:enzyme N6-(dihydrolipoyl)lysine S-(2-methylpropanoyl)transferase (EC 2.3.1.168), no gene assigned.
- Dihydrolipoamide-E + (S)-2-Methylbutanoyl-CoA ⇌ CoA + S-(2-Methylbutanoyl)-dihydrolipoamide-E. (S)-2-methylbutanoyl-CoA:enzyme N6-(dihydrolipoyl)lysine S-(2-methylbutanoyl)transferase (EC 2.3.1.168), no gene assigned.
- Isovaleryl-CoA + Dihydrolipoamide-E ⇌ CoA + S-(3-Methylbutanoyl)-dihydrolipoamide-E. 3-methylbutanoyl-CoA:enzyme N6-(dihydrolipoyl)lysine S-(3-methylbutanoyl)transferase (EC 2.3.1.168), no gene assigned.
- NAD + Dihydrolipoamide-E ⇌ NADH + H+ + Enzyme N6-(lipoyl)lysine. enzyme N6-(dihydrolipoyl)lysine:NAD+ oxidoreductase (EC 1.8.1.4), no gene assigned.
- Lipoylprotein + C22158 ⇌ Enzyme N6-(lipoyl)lysine + C22157. [glycine cleavage system H]-N6-lipoyl-L-lysine:[lipoyl-carrier protein]-L-lysine lipoyltransferase (EC 2.3.1.200), no gene assigned.
- C22158 + C22161 ⇌ AMP + 2 H+ + Enzyme N6-(lipoyl)lysine. R12435, no gene assigned.
- C22158 + C22159 ⇌ C22157 + C22160. [glycine cleavage system H]-N6-octanoyl-L-lysine:[lipoyl-carrier protein E2]-L-lysine octanoyltransferase (EC 2.3.1.204), no gene assigned.
- Octanoyl-ACP + C22157 ⇌ ACP + C22159. octanoyl-[acp]:glycine-cleavage-system-H N-octanoyltransferase (EC 2.3.1.181), no gene assigned.
- Octanoyl-ACP + C22158 ⇌ ACP + C22160. octanoyl-[acp]:lipoyl-carrier-protein-E2 N-octanoyltransferase (EC 2.3.1.181), no gene assigned.
- CoA + Octanoyl-ACP ⇌ ACP + Octanoyl-CoA. octanoyl-[acp]:CoA S-octanoyltransferase (EC 2.3.1.-), no gene assigned.
- Octanoyl-CoA + C22158 ⇌ CoA + C22160. octanoyl-CoA:lipoyl-carrier-protein-E2 N-octanoyltransferase (EC 2.3.1.-), no gene assigned.
- 2 S-Adenosyl-L-methionine + 8 H+ + 2 C22150 + C22154 + C22160 ⇌ 2 L-Methionine + 2 H2S + 2 5'-Deoxyadenosine + 4 Fe2+ + Dihydrolipoamide-E + 2 C22151 + C22155. [lipoyl-carrier protein E2]-N6-(octanoyl)-L-lysine:[Fe-S] cluster scaffold protein carrying a [4Fe-4S]2+ cluster sulfurtransferase (EC 2.8.1.8), no gene assigned.
- 2 S-Adenosyl-L-methionine + 8 H+ + 2 C22150 + C22154 + C22159 ⇌ 2 L-Methionine + 2 H2S + Dihydrolipolprotein + 2 5'-Deoxyadenosine + 4 Fe2+ + 2 C22151 + C22155. [glycine cleavage system H]-N6-octanoyl-L-lysine:[Fe-S] cluster scaffold protein carrying a [4Fe-4S]2+ cluster sulfurtransferase (EC 2.8.1.8), no gene assigned.
- NAD + Dihydrolipolprotein ⇌ NADH + H+ + Lipoylprotein. dihydrolipoylprotein:NAD+ oxidoreductase (EC 1.8.1.4), no gene assigned.
- Glycine + Lipoylprotein ⇌ CO2 + S-Aminomethyldihydrolipoylprotein. glycine:lipoylprotein oxidoreductase (decarboxylating and acceptor-aminomethylating) (EC 1.4.4.2), no gene assigned.
- Tetrahydrofolate + S-Aminomethyldihydrolipoylprotein ⇌ NH3 + 5-10-Methylenetetrahydrofolate + Dihydrolipolprotein. [protein]-S8-aminomethyldihydrolipoyllysine:tetrahydrofolate aminomethyltransferase (ammonia-forming) (EC 2.1.2.10), no gene assigned.
- Dihydrolipolprotein + C22158 ⇌ Dihydrolipoamide-E + C22157. [glycine cleavage system H]-N6-[(R)-dihydrolipoyl]-L-lysine:[lipoyl-carrier protein E2]-L-lysine dihydrolipoyltransferase (EC 2.3.1.204), no gene assigned.
- ATP + (R)-Lipoic acid + C22157 ⇌ PPi + AMP + Lipoylprotein. [glycine cleavage system H]-L-lysine:(R)-lipoate ligase (AMP-forming) (EC 6.3.1.20), no gene assigned.
- C22159 ⇌ Dihydrolipolprotein. R12691, no gene assigned. Incomplete reaction
- ATP + octanoate + C22158 ⇌ PPi + AMP + C22160. [lipoyl-carrier protein E2]-L-lysine:octanoate ligase (AMP-forming) (EC 6.3.1.20), no gene assigned.
- ATP + Dihydrolipoate ⇌ PPi + C22161. R12434, no gene assigned.
- ATP + (R)-Lipoic acid + C22158 → PPi + AMP + Enzyme N6-(lipoyl)lysine. [lipoyl-carrier protein E2]-L-lysine:(R)-lipoate ligase (AMP-forming) (EC 6.3.1.20), no gene assigned.